821.4651 (emmamglass/PATHGENN): Glycerophospholipid metabolism
Organism: Phocaeicola vulgatus
17 reactions and 15 genes.
The model file names no subsystems; reactions are grouped by the subsystem or pathway that their identifiers have in BiGG, VMH, KEGG or MetaCyc, so a group may be only a fragment of its pathway.
Gene identifiers with a prefix, such as dal:Dalk_2094, appear to be sequence matches in KEGG and can belong to other species.

1. L-2-Lysophosphatidylethanolamine aldehydohydrolase (rxn02450_c), EC 3.1.1.5
   L-1-Lysophosphatidylethanolamine + H2O ⇌ Carboxylic acid + H+ + Glycerophosphoethanolamine  (cytosol)
   Genes: dal:Dalk_2094 or aym:YM304_37040

2. 1-Acyl-sn-glycero-3-phosphoethanolamine aldehydohydrolase (rxn06375_c), EC 3.1.1.5
   L-2-Lysophosphatidylethanolamine + H2O ⇌ Carboxylic acid + H+ + Glycerophosphoethanolamine  (cytosol)
   Genes: dal:Dalk_2094 or aym:YM304_37040

3. 2-Lysophosphatidylcholine Acylhydrolase (rxn15666_c), EC 3.1.1.5
   2-Lysolecithin + H2O ⇌ Carboxylic acid + H+ + Glycerophosphocholine  (cytosol)
   Genes: dal:Dalk_2094 or aym:YM304_37040

4. Sn-Glycero-3-Phosphocholine Glycerophosphohydrolase (rxn33398_c), EC 3.1.4.2, 3.1.4.46
   Glycerophosphocholine + H2O → Choline + H+ + Glycerol-3-phosphate  (cytosol)
   Genes: bcf:bcf_13095 or euz:DVS28_a5011 or bdh:GV66_03975

5. 1.1.1.8-RXN (rxn37873_c), EC 1.1.1.94
   NAD + Glycerol-3-phosphate ⇌ NADH + H+ + Glycerone-phosphate  (cytosol)
   Genes: bvu:BVU_4108

6. Glycerol-3-Phosphate Dehydrogenase (Nad(P)+)-(Nadp) (rxn31786_c), EC 1.1.1.94
   NADP + Glycerol-3-phosphate ⇌ NADPH + H+ + Glycerone-phosphate  (cytosol)
   Genes: bvu:BVU_4108

7. Phosphatidylcholine phosphatidohydrolase (rxn05963_c), EC 3.1.4.4
   H2O + Lecithin ⇌ H+ + Choline + 1,2-diacyl-sn-glycerol 3-phosphate  (cytosol)
   Genes: pfg:AB870_00235

8. CTP:phosphatidate cytidyltransferase (rxn06043_c), EC 2.7.7.41
   CTP + 1,2-diacyl-sn-glycerol 3-phosphate ⇌ PPi + CDP-diacylglycerol  (cytosol)
   Genes: bvu:BVU_1919

9. Phosphatidylethanolamine phosphatidohydrolase (rxn06086_c), EC 3.1.4.4
   H2O + Phosphatidylethanolamine ⇌ H+ + Aminoethanol + 1,2-diacyl-sn-glycerol 3-phosphate  (cytosol)
   Genes: pfg:AB870_00235

10. 2-Acyl-sn-glycero-3-phosphocholine acylhydrolase (rxn15365_c), EC 3.1.1.5
   3-Lysolecithin + H2O ⇌ Fatty acid + H+ + Glycerophosphocholine  (cytosol)
   Genes: dal:Dalk_2094 or aym:YM304_37040

11. Glycerophosphodiester phosphodiesterase (Glycerophosphoethanolamine) (rxn29959_c), EC 3.1.4.2, 3.1.4.46
   Glycerophosphoethanolamine + H2O → Aminoethanol + H+ + Glycerol-3-phosphate  (cytosol)
   Genes: bcf:bcf_13095 or euz:DVS28_a5011 or bdh:GV66_03975

12. Phsophatidyl-L-serine carboxy-lyase (rxn06090_c), EC 4.1.1.65
   H+ + ps_BS ⇌ CO2 + Phosphatidylethanolamine  (cytosol)
   Genes: bvu:BVU_1884 or lmay:DPV73_12325

13. S-Adenosyl-L-methionine:phosphatidylethanolamine N-methyltransferase (rxn06091_c), EC 2.1.1.17
   Phosphatidylethanolamine + S-Adenosyl-L-methionine ⇌ Phosphatidyl-N-methylethanolamine + S-Adenosyl-homocysteine + H+  (cytosol)
   Genes: amih:CO731_00866

14. S-Adenosyl-L-Methionine:Phosphatidyl-N-Dimethylethanolamine N-Methyltransferase (rxn32753_c), EC 2.1.1.71
   Phosphatidyl-N-dimethylethanolamine + S-Adenosyl-L-methionine ⇌ Lecithin + S-Adenosyl-homocysteine + H+  (cytosol)
   Genes: amih:CO731_00866

15. Phosphatidyl-N-Methylethanolamine N-Methyltransferase (rxn33063_c), EC 2.1.1.71
   S-Adenosyl-L-methionine + Phosphatidyl-N-methylethanolamine ⇌ S-Adenosyl-homocysteine + H+ + Phosphatidyl-N-dimethylethanolamine  (cytosol)
   Genes: amih:CO731_00866

16. Phosphatidylglycerophosphate phosphohydrolase (rxn06080_c), EC 3.1.3.27
   Phosphatidylglycerophosphate + H2O ⇌ Phosphate + Phosphatidylglycerol  (cytosol)
   Genes: pit:PIN17_A0288

17. cardiolipin synthase (rxn07267_c), EC 2.7.8.-
   2 Phosphatidylglycerol ⇌ Cardiolipin + Glycerol  (cytosol)
   Genes: abas:ACPOL_6827 or bvu:BVU_1903 or bvu:BVU_1831

Genes: bcf:bcf_13095, euz:DVS28_a5011, bdh:GV66_03975, abas:ACPOL_6827, bvu:BVU_1903, bvu:BVU_1831, dal:Dalk_2094, aym:YM304_37040, amih:CO731_00866, bvu:BVU_1919, bvu:BVU_1884, lmay:DPV73_12325, pit:PIN17_A0288, bvu:BVU_4108, pfg:AB870_00235